# Cardiolipin Biosynthesis CL(20:5(5Z,8Z,11Z,14Z,17Z)/16:0/18:0/18:2(9Z,12Z)) (SMP0312983)

Organism: Mus musculus
Category: Metabolite Pathway / Metabolic

## Summary
Cardiolipin (CL) is an important component of the inner mitochondrial membrane where it constitutes about 20% of the total lipid composition. It is essential for the optimal function of numerous enzymes that are involved in mitochondrial energy metabolism (Wikipedia). Cardiolipin biosynthesis occurs mainly in the mitochondria, but there also exists an alternative synthesis route for CDP-diacylglycerol that takes place in the endoplasmic reticulum. This second route may supplement this pathway. All membrane-localized enzymes are coloured dark green in the image. First, dihydroxyacetone phosphate (or glycerone phosphate) from glycolysis is used by the cytosolic enzyme glycerol-3-phosphate dehydrogenase [NAD(+)] to synthesize sn-glycerol 3-phosphate. Second, the mitochondrial outer membrane enzyme glycerol-3-phosphate acyltransferase esterifies an acyl-group to the sn-1 position of sn-glycerol 3-phosphate to form 1-acyl-sn-glycerol 3-phosphate (lysophosphatidic acid or LPA). Third, the enzyme 1-acyl-sn-glycerol-3-phosphate acyltransferase converts LPA into phosphatidic acid (PA or 1,2-diacyl-sn-glycerol 3-phosphate) by esterifying an acyl-group to the sn-2 position of the glycerol backbone. PA is then transferred to the inner mitochondrial membrane to continue cardiolipin synthesis. Fourth, magnesium-dependent phosphatidate cytidylyltransferase catalyzes the conversion of PA into CDP-diacylglycerol. Fifth, CDP-diacylglycerol--glycerol-3-phosphate 3-phosphatidyltransferase synthesizes phosphatidylglycerophosphate (PGP). Sixth, phosphatidylglycerophosphatase and protein-tyrosine phosphatase dephosphorylates PGP to form phosphatidylglycerol (PG). Last, cardiolipin synthase catalyzes the synthesis of cardiolipin by transferring a phosphatidyl group from a second CDP-diacylglycerol to PG. It requires a divalent metal cation cofactor.

## Proteins
Glycerol-3-phosphate dehydrogenase [NAD(+)], cytoplasmic (Gpd1, P13707); Glycerol-3-phosphate dehydrogenase [NAD(+)], cytoplasmic (Gpd1, Q5DTS5); 1-Acyl-sn-glycerol-3-phosphate acyltransferase epsilon (Agpat5, Q9D1E8); 1-acyl-sn-glycerol-3-phosphate acyltransferase epsilon (Agpat5, Q8CGN6); Phosphatidate cytidylyltransferase 2 (Cds2, Q99L43); Phosphatidate cytidylyltransferase 2 (Cds2, Q6NSU1); CDP-diacylglycerol--glycerol-3-phosphate 3-phosphatidyltransferase, mitochondrial (Pgs1, Q8BHF7); CDP-diacylglycerol--glycerol-3-phosphate 3-phosphatidyltransferase, mitochondrial (Pgs1, Q8R4R7); Phosphatidylglycerophosphatase and protein-tyrosine phosphatase 1 (Ptpmt1, Q66GT5); Phosphatidylglycerophosphatase and protein-tyrosine phosphatase 1 (Ptpmt1, Q9D622); Glycerol-3-phosphate acyltransferase; Cardiolipin synthase

## Genes in the diagram
Gpam, Crls1

## Metabolites
CDP-DG(18:0/18:2(9Z,12Z)); Coenzyme A; Cytidine monophosphate; Cytidine triphosphate; Dihydroxyacetone phosphate; Eicosapentaenoyl-CoA; Glycerol 3-phosphate; Hydrogen Ion; LysoPA(20:5(5Z,8Z,11Z,14Z,17Z)/0:0); NAD; NADH; PA(20:5(5Z,8Z,11Z,14Z,17Z)/16:0); PG(16:0/16:0); Phosphate; Pyrophosphate; Water

## Reactions among these elements
1. Dihydroxyacetone phosphate + NADH => Glycerol 3-phosphate + NAD; catalyst: Glycerol-3-phosphate dehydrogenase [NAD(+)], cytoplasmic (Gpd1)
2. Eicosapentaenoyl-CoA + Glycerol 3-phosphate => Coenzyme A + LysoPA(20:5(5Z,8Z,11Z,14Z,17Z)/0:0); catalyst: Glycerol-3-phosphate acyltransferase (Gpam)

## References
PMID 3027100, PMID 3755721, PMID 3015943, PMID 1721057, PMID 16682971, PMID 16141072